One subsystem of AGORA2 Streptococcus agalactiae LADL 05 108a, a genome-scale metabolic model of Streptococcus agalactiae LADL 05 108a, version 2.01: 170 reactions and 1 gene.

- 1-hydroxy S-ibuprofen-glucuronide + H2O => 1-hydroxy S-ibuprofen + D-glucuronate + H+ in the cytosol. 1-hydroxy S-ibuprofen beta-glucuronidase, encoded by 1266067.3.611_56.peg.
- 1-OH-midazolam-glucuronide + H2O => 1-OH-midazolam + D-glucuronate in the cytosol. 1-OH-midazolam-glucuronide beta-glucuronidase, encoded by 1266067.3.611_56.peg.
- 2-hydroxy-atorvastatin-acyl-glucuronide + H2O => 2-hydroxy-atorvastatin-acid / ortho-hydroxy-atorvastatin acid + D-glucuronate + H+ in the cytosol. 2-hydroxy-atorvastatin-acyl-glucuronide beta-glucuronidase, encoded by 1266067.3.611_56.peg.
- 2-hydroxy-atorvastatin-lactone-glucuronide + H2O => 2-hydroxy-atorvastatin-lactone / ortho-hydroxy-atorvastatin lactone + D-glucuronate in the cytosol. 2-hydroxy-atorvastatin-lactone-glucuronide beta-glucuronidase, encoded by 1266067.3.611_56.peg.
- 2-hydroxy S-ibuprofen-glucuronide + H2O => 2-hydroxy-S-ibuprofen + D-glucuronate + H+ in the cytosol. 2-hydroxy-S-ibuprofen beta-glucuronidase, encoded by 1266067.3.611_56.peg.
- 2-Hydroxy Carbamazepine Glucuronide + H2O => 2-Hydroxycarbamazepine + D-glucuronate in the cytosol. 2-Hydroxy Carbamazepine Glucuronide beta-glucuronidase, encoded by 1266067.3.611_56.peg.
- 2-Hydroxymetronidazole Glucuronide + H2O => 2-Hydroxymetronidazole + D-glucuronate in the cytosol. 2-Hydroxymetronidazole Glucuronide beta-glucuronidase, encoded by 1266067.3.611_56.peg.
- 3-hydroxy S-ibuprofen-glucuronide + H2O => 3-hydroxy S-ibuprofen + D-glucuronate + H+ in the cytosol. 3-hydroxy S-ibuprofen beta-glucuronidase, encoded by 1266067.3.611_56.peg.
- 3-Hydroxy Carbamazepine Glucuronide + H2O => 3-Hydroxycarbamazepine + D-glucuronate in the cytosol. 3-Hydroxy Carbamazepine Glucuronide beta-glucuronidase, encoded by 1266067.3.611_56.peg.
- 3-Hydroxydesloratadine Glucuronide + H2O => 3-Hydroxydesloratadine + D-glucuronate in the cytosol. 3-Hydroxydesloratadine Glucuronide beta-glucuronidase, encoded by 1266067.3.611_56.peg.
- 3-Hydroxy N-Desethylamiodarone Glucuronide (3-Hydroxy_MDEA_Glc) (M15) + H2O => 3-Hydroxy N-Desethylamiodarone (3-Hydroxy_MDEA) (M8) + D-glucuronate in the cytosol. 3-Hydroxy N-Desethylamiodarone Glucuronide (3-Hydroxy_MDEA_Glc) (M15) beta-glucuronidase, encoded by 1266067.3.611_56.peg.
- 3-Hydroxymorphinan O-Glucuronide + H2O => 3-Hydroxymorphinan + D-glucuronate in the cytosol. 3-Hydroxymorphinan O-Glucuronide beta-glucuronidase, encoded by 1266067.3.611_56.peg.
- 4-Dehydroxytempol 1-O-Glucuronide + H2O => 4-Dehydroxytempol + D-glucuronate + H+ in the cytosol. 4-Dehydroxytempol 1-O-Glucuronide beta-glucuronidase, encoded by 1266067.3.611_56.peg.
- 4-OH-midazolam-glucuronide + H2O => 4-OH-midazolam + D-glucuronate in the cytosol. 4-OH-midazolam-glucuronide beta-glucuronidase, encoded by 1266067.3.611_56.peg.
- 4-Hydroxydiclofenac Glucuronide + H2O => 4-Hydroxydiclofenac + D-glucuronate + H+ in the cytosol. 4-Hydroxydiclofenac Glucuronide beta-glucuronidase, encoded by 1266067.3.611_56.peg.
- 4-Hydroxybenzyl Ketoprofen Glucuronide + H2O => 4-Hydroxybenzyl Ketoprofen + D-glucuronate + H+ in the cytosol. 4-Hydroxybenzyl Ketoprofen Glucuronide beta-glucuronidase, encoded by 1266067.3.611_56.peg.
- 4-Hydroxy Levamisole Glucuronide + H2O => 4-Hydroxy Levamisole (M1) + D-glucuronate in the cytosol. 4-Hydroxy Levamisole Glucuronide beta-glucuronidase, encoded by 1266067.3.611_56.peg.
- 4-Hydroxymethamphetamine Glucuronide + H2O => 4-Hydroxymethamphetamine + D-glucuronate + H+ in the cytosol. 4-Hydroxymethamphetamine Glucuronide beta-glucuronidase, encoded by 1266067.3.611_56.peg.
- 4-Hydroxypropranolol Glucuronide + H2O => 4-Hydroxypropanolol + D-glucuronate in the cytosol. 4-Hydroxypropranolol Glucuronide beta-glucuronidase, encoded by 1266067.3.611_56.peg.
- 4-Hydroxy Triazolam Glucuronide + H2O => 4-Hydroxytriazolam + D-glucuronate in the cytosol. 4-Hydroxy Triazolam Glucuronide beta-glucuronidase, encoded by 1266067.3.611_56.peg.
- 4-Hydroxyvoriconazole Glucuronide + H2O => 4-Hydroxyvoriconazole + D-glucuronate + H+ in the cytosol. 4-Hydroxyvoriconazole Glucuronide beta-glucuronidase, encoded by 1266067.3.611_56.peg.
- 5-hydroxy-fluvastatin-glucuronide + H2O => 5-hydroxy-fluvastatin + D-glucuronate in the cytosol. 5-hydroxy-fluvastatin-glucuronide beta-glucuronidase, encoded by 1266067.3.611_56.peg.
- 5-Hydroxy-Sulfapyridine-O-Glucuronide + H2O => 5-Hydroxy-Sulfapyridine + D-glucuronate + H+ in the cytosol. 5-Hydroxy-Sulfapyridine-O-Glucuronide beta-glucuronidase, encoded by 1266067.3.611_56.peg.
- 6-beta-OH-gliclazide-glucuronide + H2O => 6-beta-OH-gliclazide + D-glucuronate in the cytosol. 6-beta-OH-gliclazide-glucuronide beta-glucuronidase, encoded by 1266067.3.611_56.peg.
- 6-hydroxy-fluvastatin-glucuronide + H2O => 6-hydroxy-fluvastatin + D-glucuronate in the cytosol. 6-hydroxy-fluvastatin-glucuronide beta-glucuronidase, encoded by 1266067.3.611_56.peg.
- 7-beta-OH-gliclazide-glucuronide + H2O => 7-beta-OH-gliclazide + D-glucuronate in the cytosol. 7-beta-OH-gliclazide beta-glucuronidase, encoded by 1266067.3.611_56.peg.
- 7-hydroxy-Efavirenz Glucuronide + H2O => 7-hydroxy-Efavirenz + D-glucuronate + H+ in the cytosol. 7-hydroxy-Efavirenz Glucuronide beta-glucuronidase, encoded by 1266067.3.611_56.peg.
- 8,14-Dihydroxyefavirenz Glucuronide + H2O => 8,14-Dihydroxyefavirenz + D-glucuronate + H+ in the cytosol. 8 14-Dihydroxyefavirenz Glucuronide beta-glucuronidase, encoded by 1266067.3.611_56.peg.
- 8-hydroxy-Efavirenz Glucuronide + H2O => 8-hydroxy-Efavirenz + D-glucuronate + H+ in the cytosol. 8-hydroxy-Efavirenz Glucuronide beta-glucuronidase, encoded by 1266067.3.611_56.peg.
- Acetaminophen glucuronide + H2O => acetaminophen/ paracetamol + D-glucuronate in the cytosol. Acetaminophen glucuronide beta-glucuronidase, encoded by 1266067.3.611_56.peg.
- Acetaminophen Glucuronide + H2O => acetaminophen/ paracetamol + D-glucuronate in the cytosol. Acetaminophen Glucuronide beta-glucuronidase, encoded by 1266067.3.611_56.peg.
- Acetyl 4-Aminobenzoylglycine Glucuronide + H2O => Acetyl 4-Aminobenzoylglycine + D-glucuronate in the cytosol. Acetyl 4-Aminobenzoylglycine Glucuronide beta-glucuronidase, encoded by 1266067.3.611_56.peg.
- 4-Hydroxyalprazolam Glucuronide + H2O => 4-Hydroxyalprazolam + D-glucuronate in the cytosol. 4-Hydroxyalprazolam Glucuronide beta-glucuronidase, encoded by 1266067.3.611_56.peg.
- Alpha-Hydroxyalprazolam Glucuronide + H2O => Alpha-Hydroxyalprazolam + D-glucuronate in the cytosol. Alpha-Hydroxyalprazolam Glucuronide beta-glucuronidase, encoded by 1266067.3.611_56.peg.
- Desmethylalfentanil Glucuronide (AM14 Glucuronide) + H2O => Desmethylalfentanil (AM14) + D-glucuronate + H+ in the cytosol. Desmethylalfentanil Glucuronide (AM14 Glucuronide) beta-glucuronidase, encoded by 1266067.3.611_56.peg.
- AM1c-glucuronide (cyclosporine) + H2O => AM1c (cyclosporine) + D-glucuronate in the cytosol. AM1c-glucuronide (cyclosporine) beta-glucuronidase, encoded by 1266067.3.611_56.peg.
- N-(4-Hydroxyphenyl)Propanamide Glucuronide (AM5 Glucuronide) + H2O => N-(4-Hydroxyphenyl)Propanamide (AM5) + D-glucuronate + H+ in the cytosol. N-(4-Hydroxyphenyl)Propanamide Glucuronide (AM5 Glucuronide) beta-glucuronidase, encoded by 1266067.3.611_56.peg.
- Desmethylnoralfentanil Glucuronide (AM6 Glucuronide) + H2O => Desmethylnoralfentanil (AM6) + D-glucuronate + H+ in the cytosol. Desmethylnoralfentanil Glucuronide (AM6 Glucuronide) beta-glucuronidase, encoded by 1266067.3.611_56.peg.
- Carboxylamiodarone Glucuronide (M19) + H2O => Carboxylamiodarone (M12) + D-glucuronate + H+ in the cytosol. Carboxylamiodarone Glucuronide (M19) beta-glucuronidase, encoded by 1266067.3.611_56.peg.
- Amiodarone Glucuronide (M16) + H2O => Amiodarone + D-glucuronate + H+ in the cytosol. Amiodarone Glucuronide (M16) beta-glucuronidase, encoded by 1266067.3.611_56.peg.
- Amantadine M6 Glucuronide + H2O => Oxidation Product Of M3 M6 + D-glucuronate in the cytosol. Amantadine M6 Glucuronide beta-glucuronidase, encoded by 1266067.3.611_56.peg.
- 4-Aminobenzoylglycine Glucuronide + H2O => 4-Aminobenzoylglycine + D-glucuronate in the cytosol. 4-Aminobenzoylglycine Glucuronide beta-glucuronidase, encoded by 1266067.3.611_56.peg.
- atorvastatin-acyl-glucuronide / G2 => atorvastatin-lactone + D-glucuronate in the cytosol. atorvastatin-acyl-glucuronide / G2 beta-glucuronidase, encoded by 1266067.3.611_56.peg.
- atorvastatin-ether-glucuronide -G1 + 2 H2O => atorvastatin-acid + 2 D-glucuronate in the cytosol. atorvastatin-ether-glucuronide -G1 beta-glucuronidase, encoded by 1266067.3.611_56.peg.
- atorvastatin-lactone-ether-glucuronide / G3 + H2O => atorvastatin-lactone + D-glucuronate in the cytosol. atorvastatin-lactone-ether-glucuronide / G3 beta-glucuronidase, encoded by 1266067.3.611_56.peg.
- Bis-(P-Hydroxy-Phenyl)-Pyridyl-2-Methane Glucuronide + H2O => (Bis-(P-Hydroxyphenyl)-Pyridyl-2-Methane + D-glucuronate + H+ in the cytosol. Bis-(P-Hydroxy-Phenyl)-Pyridyl-2-Methane Glucuronide beta-glucuronidase, encoded by 1266067.3.611_56.peg.
- BILR M10 + H2O => BILR 355 + D-glucuronate + H+ in the cytosol. BILR M10 beta-glucuronidase, encoded by 1266067.3.611_56.peg.
- BILR M12 + H2O => BILR M7 + D-glucuronate + H+ in the cytosol. BILR M12 beta-glucuronidase, encoded by 1266067.3.611_56.peg.
- BILR M15 + H2O => BILR M14 + D-glucuronate + H+ in the cytosol. BILR M15 beta-glucuronidase, encoded by 1266067.3.611_56.peg.
- BILR M16 + H2O => BILR 355 + D-glucuronate + H+ in the cytosol. BILR M16 beta-glucuronidase, encoded by 1266067.3.611_56.peg.
- Bosentan Glucuronide + H2O => Bosentan + D-glucuronate + H+ in the cytosol. Bosentan Glucuronide beta-glucuronidase, encoded by 1266067.3.611_56.peg.
- Benzoic Acid Glucuronide + H2O => benzoate + D-glucuronate + H+ in the cytosol. Benzoic Acid Glucuronide beta-glucuronidase, encoded by 1266067.3.611_56.peg.
- S-carboxy ibuprofen glucuronide + H2O => S-carboxy ibuprofen + D-glucuronate + H+ in the cytosol. S-carboxy ibuprofen beta-glucuronidase, encoded by 1266067.3.611_56.peg.
- Carbamazepine Glucuronide + H2O => Carbamazepine + D-glucuronate in the cytosol. Carbamazepine Glucuronide beta-glucuronidase, encoded by 1266067.3.611_56.peg.
- CD6168 Glucuronide + H2O => CD6168 + D-glucuronate + 2 H+ in the cytosol. CD6168 Glucuronide beta-glucuronidase, encoded by 1266067.3.611_56.peg.
- Chloramphenicol 3-Glucuronide + H2O => Chloramphenicol + D-glucuronate in the cytosol. Chloramphenicol 3-Glucuronide beta-glucuronidase, encoded by 1266067.3.611_56.peg.
- Carboxycelecoxib Glucuronide + H2O => Carboxycelecoxib + D-glucuronate + H+ in the cytosol. Carboxycelecoxib Glucuronide beta-glucuronidase, encoded by 1266067.3.611_56.peg.
- Celecoxib Glucuronide + H2O => Celecoxib + D-glucuronate in the cytosol. Celecoxib Glucuronide beta-glucuronidase, encoded by 1266067.3.611_56.peg.
- Clopidogrel Acyl-Beta-D-Glucuronide + H2O => Clopidogrel Carboxylic Acid + D-glucuronate in the cytosol. Clopidogrel Acyl-Beta-D-Glucuronide beta-glucuronidase, encoded by 1266067.3.611_56.peg.
- cerivastatin-M1-glucuronide + H2O => cerivastatin-M1 + D-glucuronate in the cytosol. cerivastatin-M1-glucuronide beta-glucuronidase, encoded by 1266067.3.611_56.peg.
- cerivastatin-M23-glucuronide + H2O => cerivastatin-M23 + D-glucuronate in the cytosol. cerivastatin-M23-glucuronide beta-glucuronidase, encoded by 1266067.3.611_56.peg.
- Deaminated Amiodarone Glucuronide (M14) + H2O => Deaminated Amiodarone (M5) + D-glucuronate in the cytosol. Deaminated Amiodarone Glucuronide (M14) beta-glucuronidase, encoded by 1266067.3.611_56.peg.
- Diclofenac Acyl Glucuronide + H2O => Diclofenac + D-glucuronate + H+ in the cytosol. Diclofenac Acyl Glucuronide beta-glucuronidase, encoded by 1266067.3.611_56.peg.
- Di-N-Desethylamiodarone Glucuronide Conjugate (DDEA_Glc) + H2O => Di-N-Desethylamiodarone (DDEA) + D-glucuronate in the cytosol. Di-N-Desethylamiodarone Glucuronide Conjugate (DDEA_Glc) beta-glucuronidase, encoded by 1266067.3.611_56.peg.
- Desmethylastemozole Glucuronide + H2O => Desmethylastemizole + D-glucuronate in the cytosol. Desmethylastemozole Glucuronide beta-glucuronidase, encoded by 1266067.3.611_56.peg.
- Digoxin 16-Glucuronide + H2O => Digoxin + D-glucuronate + H+ in the cytosol. Digoxin 16-Glucuronide beta-glucuronidase, encoded by 1266067.3.611_56.peg.
- Deleobuvir Glucuronide + H2O => Deleobuvir + D-glucuronate + 2 H+ in the cytosol. Deleobuvir Glucuronide beta-glucuronidase, encoded by 1266067.3.611_56.peg.
- Donepezil Metabolite M11 + H2O => 6-O-Desmethyldonepezil + D-glucuronate in the cytosol. Donepezil Metabolite M11 beta-glucuronidase, encoded by 1266067.3.611_56.peg.
- Donepezil Metabolite M12 + H2O => 5-O-Desmethyl Donepezil + D-glucuronate in the cytosol. Donepezil Metabolite M12 beta-glucuronidase, encoded by 1266067.3.611_56.peg.
- Donepezil Metabolite M13 + H2O => Donepezil Metabolite M9 + D-glucuronate in the cytosol. Donepezil Metabolite M13 beta-glucuronidase, encoded by 1266067.3.611_56.peg.
- Donepezil Metabolite M14 + H2O => Donepezil Metabolite M9 + D-glucuronate in the cytosol. Donepezil Metabolite M14 beta-glucuronidase, encoded by 1266067.3.611_56.peg.
- Etravarine Dihydroxylated Glucuronide + H2O => Etravarine Dihydroxylated (M4, M5, M6) + D-glucuronate + H+ in the cytosol. Etravarine Dihydroxylated Glucuronide beta-glucuronidase, encoded by 1266067.3.611_56.peg.
- Dihydroxyvoriconazole Glucuronide + H2O => Dihydroxyvoriconazole + D-glucuronate + H+ in the cytosol. Dihydroxyvoriconazole Glucuronide beta-glucuronidase, encoded by 1266067.3.611_56.peg.
- Dextrorphan O-Glucuronide + H2O => Dextrorphan + D-glucuronate + H+ in the cytosol. Dextrorphan O-Glucuronide beta-glucuronidase, encoded by 1266067.3.611_56.peg.
- Efavirenz Glucuronide + H2O => Efavirenz + D-glucuronate + H+ in the cytosol. Efavirenz Glucuronide beta-glucuronidase, encoded by 1266067.3.611_56.peg.
- Eltrombopag Glucuronide (M2) + H2O => Eltrombopag + D-glucuronate + H+ in the cytosol. Eltrombopag Glucuronide (M2) beta-glucuronidase, encoded by 1266067.3.611_56.peg.
- Eltrombopag M4 (Glucuronide Conjugate) + H2O => D-glucuronate + H+ + Sb_Y (Intermediate Of M4) in the cytosol. Eltrombopag M4 (Glucuronide Conjugate) beta-glucuronidase, encoded by 1266067.3.611_56.peg.
- 17beta-estradiol 3-glucosiduronic acid + H2O => Estradiol c + D-glucuronate + H+ in the cytosol. Estradiol-17-glucuronide beta-glucuronidase, encoded by 1266067.3.611_56.peg.
- 16-Glucuronide-estriol + H2O => Estriol c + D-glucuronate + H+ in the cytosol. Estriol-16-glucuronide beta-glucuronidase, encoded by 1266067.3.611_56.peg.
- estrone 3-glucosiduronic acid + H2O => Estrone cytosol + D-glucuronate + H+ in the cytosol. Estrone-3-glucuronide beta-glucuronidase, encoded by 1266067.3.611_56.peg.
- Ezetimibe Glucuronide + H2O => Ezetimibe + D-glucuronate in the cytosol. Ezetimibe Glucuronide beta-glucuronidase, encoded by 1266067.3.611_56.peg.
- fluvstatin-glucuronide + H2O => fluvastatin + D-glucuronate in the cytosol. fluvstatin-glucuronide beta-glucuronidase, encoded by 1266067.3.611_56.peg.
- des-isopropyl-dihydro-fluvastatin-tetranor-glucuronide + H2O => des-isopropyl-dihydro-fluvastatin-tetranor + D-glucuronate in the cytosol. des-isopropyl-dihydro-fluvastatin-tetranor-glucuronide beta-glucuronidase, encoded by 1266067.3.611_56.peg.
- Galantamine Glucuronide + H2O => D-glucuronate + Galantamine in the cytosol. Galantamine Glucuronide beta-glucuronidase, encoded by 1266067.3.611_56.peg.
- Gemfibrozil 1-O-Beta-Glucuronide + H2O => D-glucuronate + Gemfibrozil + H+ in the cytosol. Gemfibrozil 1-O-Beta-Glucuronide beta-glucuronidase, encoded by 1266067.3.611_56.peg.
- M3 Glucuronide + H2O => D-glucuronate + Gemfibrozil M3 (Benzoic Acid Metabolite) + H+ in the cytosol. M3 Glucuronide beta-glucuronidase, encoded by 1266067.3.611_56.peg.
- M2 Glucuronide + H2O => D-glucuronate + Gemfibrozil M2 (Benzyl Alcohol Metabolite) + H+ in the cytosol. M2 Glucuronide beta-glucuronidase, encoded by 1266067.3.611_56.peg.
- M1 Glucuronide + H2O => D-glucuronate + Gemfibrozil M1 (4-Ring Hydroxylated Metabolite) + H+ in the cytosol. M1 Glucuronide beta-glucuronidase, encoded by 1266067.3.611_56.peg.
- glucuronide-thiomethyl-acetaminophen conjugate + H2O => D-glucuronate + thiomethyl-conjugate-acetaminophen in the cytosol. glucuronide-thiomethyl-acetaminophen conjugate beta-glucuronidase, encoded by 1266067.3.611_56.peg.
- H2O + Hesperetin 3,7-Diglucuronide => D-glucuronate + Hesperetin 7-O-Glucuronide (Aglycone Of Hesperidin) in the cytosol. Hesperetin 3 7-Diglucuronide beta-glucuronidase, encoded by 1266067.3.611_56.peg.
- H2O + Hesperetin 7-O-Glucuronide (Aglycone Of Hesperidin) => D-glucuronate + Hesperetin in the cytosol. Hesperetin 7-O-Glucuronide (Aglycone Of Hesperidin) beta-glucuronidase, encoded by 1266067.3.611_56.peg.
- H2O + Hesperetin 3,7-Diglucuronide => D-glucuronate + Hesperetin 3-O-Glucuronide (Aglycone Of Hesperidin) in the cytosol. Hesperetin 3 7-Diglucuronide beta-glucuronidase, encoded by 1266067.3.611_56.peg.
- H2O + Hesperetin 3-O-Glucuronide (Aglycone Of Hesperidin) => D-glucuronate + Hesperetin in the cytosol. Hesperetin 3-O-Glucuronide (Aglycone Of Hesperidin) beta-glucuronidase, encoded by 1266067.3.611_56.peg.
- H2O + Hesperetin 3-O-Glucuronide 7-Sulfate => D-glucuronate + H+ + Hesperetin 7-O-Sulfate in the cytosol. Hesperetin 3-O-Glucuronide 7-Sulfate beta-glucuronidase, encoded by 1266067.3.611_56.peg.
- H2O + Hesperetin 7-O-Glucuronide 3-Sulfate => D-glucuronate + H+ + Hesperetin 3-O-Sulfate in the cytosol. Hesperetin 7-O-Glucuronide 3-Sulfate beta-glucuronidase, encoded by 1266067.3.611_56.peg.
- H2O + ibuprofen acyl glucuronide => D-glucuronate + H+ + ibuprofen-S in the cytosol. ibuprofen acyl glucuronide beta-glucuronidase, encoded by 1266067.3.611_56.peg.
- H2O + Indomethacin Glucuronide => D-glucuronate + H+ + Indomethacin in the cytosol. Indomethacin Glucuronide beta-glucuronidase, encoded by 1266067.3.611_56.peg.
- H2O + Indanyl Glucuronide M1 => D-glucuronate + H+ + Indinavir in the cytosol. Indanyl Glucuronide M1 beta-glucuronidase, encoded by 1266067.3.611_56.peg.
- H2O + Isosorbide 5-Mononitrate 2-Beta-D-Glucuronide => D-glucuronate + Isosorbide 5-Mononitrate in the cytosol. Isosorbide 5-Mononitrate 2-Beta-D-Glucuronide beta-glucuronidase, encoded by 1266067.3.611_56.peg.
- H2O + Ketoprofen Glucuronide => D-glucuronate + H+ + Ketoprofen (2-(3-Benzoylphenyl)Propionic Acid) in the cytosol. Ketoprofen Glucuronide beta-glucuronidase, encoded by 1266067.3.611_56.peg.
- H2O + Losartan-N1-glucuronide => D-glucuronate + H+ + Losartan in the cytosol. Losartan-N1-glucuronide beta-glucuronidase, encoded by 1266067.3.611_56.peg.
- H2O + Losartan-M4 (glucuronide derivative) => D-glucuronate + H+ + Losartan-E3174/ losartan-M6 in the cytosol. Losartan-M4 (glucuronide derivative) beta-glucuronidase, encoded by 1266067.3.611_56.peg.
- H2O + Losartan-N2-glucuronide / Losartan-M7 => D-glucuronate + H+ + Losartan in the cytosol. Losartan-N2-glucuronide / Losartan-M7 beta-glucuronidase, encoded by 1266067.3.611_56.peg.
- H2O + Midazolam-Glucuronide => D-glucuronate + H+ + Midazolam in the cytosol. Midazolam-glucuronide beta-glucuronidase, encoded by 1266067.3.611_56.peg.
- H2O + Midazolam Glucuronide => D-glucuronate + Midazolam in the cytosol. Midazolam Glucuronide beta-glucuronidase, encoded by 1266067.3.611_56.peg.
- H2O + Misonidazole Glucuronide => D-glucuronate + Misonidazole in the cytosol. Misonidazole Glucuronide beta-glucuronidase, encoded by 1266067.3.611_56.peg.
- H2O + Morphine 3-Glucuronide => D-glucuronate + H+ + Morphine in the cytosol. Morphine 3-Glucuronide beta-glucuronidase, encoded by 1266067.3.611_56.peg.
- H2O + Morphine 6-Glucuronide => D-glucuronate + H+ + Morphine in the cytosol. Morphine 6-Glucuronide beta-glucuronidase, encoded by 1266067.3.611_56.peg.
- H2O + Metronidazole Beta-D-Glucuronide => D-glucuronate + Metronidazole in the cytosol. Metronidazole Beta-D-Glucuronide beta-glucuronidase, encoded by 1266067.3.611_56.peg.
- H2O + Nisoldipine (M5) Glucuronide => D-glucuronate + H+ + Nisoldipine (M5) in the cytosol. Nisoldipine (M5) Glucuronide beta-glucuronidase, encoded by 1266067.3.611_56.peg.
- H2O + H+ + Norverapamil Glucuronide => D-glucuronate + Norverapamil in the cytosol. Norverapamil Glucuronide beta-glucuronidase, encoded by 1266067.3.611_56.peg.
- N-Hydroxylated Phenacetin Glucuronide + H2O => N-Hydroxylated Phenacetin + D-glucuronate in the cytosol. N-Hydroxylated Phenacetin Glucuronide beta-glucuronidase, encoded by 1266067.3.611_56.peg.
- H2O + O-Desmethylepigalantamine Glucuronide => D-glucuronate + O-Desmethylepigalantamine in the cytosol. O-Desmethylepigalantamine Glucuronide beta-glucuronidase, encoded by 1266067.3.611_56.peg.
- H2O + O-Desmethylgalantamine Glucuronide => D-glucuronate + O-Desmethylgalantamine in the cytosol. O-Desmethylgalantamine Glucuronide beta-glucuronidase, encoded by 1266067.3.611_56.peg.
- H2O + Etravarine Monohydroxylated Glucuronide (M7) => D-glucuronate + H+ + Etravarine Monohydroxylated (M1, M2, M3) in the cytosol. Etravarine Monohydroxylated Glucuronide (M7) beta-glucuronidase, encoded by 1266067.3.611_56.peg.
- H2O + Phenobarbital O-Glucuronide => D-glucuronate + P-Hydroxyphenobarbital in the cytosol. Phenobarbital O-Glucuronide beta-glucuronidase, encoded by 1266067.3.611_56.peg.
- H2O + 3-(3-Hydroxyphenyl)Propionate Glucuronide => D-glucuronate + p-hydroxyphenylpropionic acid in the cytosol. 3-(3-Hydroxyphenyl)Propionate Glucuronide beta-glucuronidase, encoded by 1266067.3.611_56.peg.
- H2O + Phenacetin Glucuronide => N-Hydroxylated Phenacetin + D-glucuronate in the cytosol. Phenacetin Glucuronide beta-glucuronidase, encoded by 1266067.3.611_56.peg.
- H2O + Probenecid Acyl Beta-D-Glucuronide => D-glucuronate + H+ + Probenecid in the cytosol. Probenecid Acyl Beta-D-Glucuronide beta-glucuronidase, encoded by 1266067.3.611_56.peg.
- H2O + Prontosil Glucuronide => D-glucuronate + Prontosil in the cytosol. Prontosil Glucuronide beta-glucuronidase, encoded by 1266067.3.611_56.peg.
- H2O + Propranolol Glucuronide => D-glucuronate + Propranolol in the cytosol. Propranolol Glucuronide beta-glucuronidase, encoded by 1266067.3.611_56.peg.
- H2O + Paroxetine Mii Glucuronide => D-glucuronate + H+ + Paroxetine Mii in the cytosol. Paroxetine Mii Glucuronide beta-glucuronidase, encoded by 1266067.3.611_56.peg.
- H2O + Paroxetine Mi Glucuronide => D-glucuronate + H+ + Paroxetine Mi in the cytosol. Paroxetine Mi Glucuronide beta-glucuronidase, encoded by 1266067.3.611_56.peg.
- 2 H2O + pitavastatin-glucuronide => 2 D-glucuronate + 2 H+ + pitavastatin in the cytosol. pitavastatin-glucuronide beta-glucuronidase, encoded by 1266067.3.611_56.peg.
- H2O + pravastatin glucuronide => D-glucuronate + pravastatin in the cytosol. pravastatin glucuronide beta-glucuronidase, encoded by 1266067.3.611_56.peg.
- H2O + Lactam N-Glucuronide Of R406 => D-glucuronate + H+ + R406 in the cytosol. Lactam N-Glucuronide Of R406 beta-glucuronidase, encoded by 1266067.3.611_56.peg.
- H2O + Glucuronide R529 => D-glucuronate + H+ + R529 in the cytosol. Glucuronide R529 beta-glucuronidase, encoded by 1266067.3.611_56.peg.
- H2O + regorafenib-N-ß-glucuronide => D-glucuronate + H+ + Regorafenib in the cytosol. Regorafenib-glucuronide beta-glucuronidase, encoded by 1266067.3.611_56.peg.
- H2O + Repaglinide Acyl-Beta-D-Glucuronide => D-glucuronate + H+ + Repaglinide in the cytosol. Repaglinide Acyl-Beta-D-Glucuronide beta-glucuronidase, encoded by 1266067.3.611_56.peg.
- H2O + SKF 104557 Carbamyl Glucuronide => CO2 + D-glucuronate + H+ + SKF 104557 (N-Despropyl Ropinirole) in the cytosol. SKF 104557 Carbamyl Glucuronide beta-glucuronidase, encoded by 1266067.3.611_56.peg.
- H2O + SKF 96990 Glucuronide => D-glucuronate + SKF 96990 in the cytosol. SKF 96990 Glucuronide beta-glucuronidase, encoded by 1266067.3.611_56.peg.
- H2O + SKF 89124 Glucuronide => D-glucuronate + Hydroxy Ropinirole in the cytosol. SKF 89124 Glucuronide beta-glucuronidase, encoded by 1266067.3.611_56.peg.
- 2 H2O + rosuvastatin-glucuronide => 2 D-glucuronate + 2 H+ + rosuvastatin in the cytosol. rosuvastatin-glucuronide beta-glucuronidase, encoded by 1266067.3.611_56.peg.
- R-6-Hydroxywarfarin Glucuronate + H2O => R-6-Hydroxywarfarin + D-glucuronate + 2 H+ in the cytosol. R-6-Hydroxywarfarin Glucuronate beta-glucuronidase, encoded by 1266067.3.611_56.peg.
- R-7-Hydroxy Warfarin Glucuronate + H2O => R-7-Hydroxywarfarin + D-glucuronate + 2 H+ in the cytosol. R-7-Hydroxy Warfarin Glucuronate beta-glucuronidase, encoded by 1266067.3.611_56.peg.
- R-8-Hydroxywarfarin Glucuronate + H2O => R-8-Hydroxywarfarin + D-glucuronate + 2 H+ in the cytosol. R-8-Hydroxywarfarin Glucuronate beta-glucuronidase, encoded by 1266067.3.611_56.peg.
- H2O + SCH 488128 => Ezetimibe + D-glucuronate in the cytosol. SCH 488128 beta-glucuronidase, encoded by 1266067.3.611_56.peg.
- H2O + SCH 57871 Glucuronide => D-glucuronate + SCH 57871 in the cytosol. SCH 57871 Glucuronide beta-glucuronidase, encoded by 1266067.3.611_56.peg.
- H2O + Nw 1689 Acyl Glucuronide => D-glucuronate + H+ + Nw 1689 (N-Dealkylated Safinamide) in the cytosol. Nw 1689 Acyl Glucuronide beta-glucuronidase, encoded by 1266067.3.611_56.peg.
- H2O + Sulfathiazole Glucuronide => D-glucuronate + Sulfathiazole in the cytosol. Sulfathiazole Glucuronide beta-glucuronidase, encoded by 1266067.3.611_56.peg.
- H2O + simvastatin-acyl-glucuronide => D-glucuronate + H+ + simvastatin dihydroxy acid form in the cytosol. simvastatin-acyl-glucuronide beta-glucuronidase, encoded by 1266067.3.611_56.peg.
- H2O + 2-Sulfamoylacetylphenol Glucuronide => D-glucuronate + H+ + 2-Sulfamoylacetylphenol in the cytosol. 2-Sulfamoylacetylphenol Glucuronide beta-glucuronidase, encoded by 1266067.3.611_56.peg.
- H2O + SN38 glucuronide => D-glucuronate + H+ + SN-38 in the cytosol. SN38 glucuronide beta-glucuronidase, encoded by 1266067.3.611_56.peg.
- H2O + Sulfinpyrazone Glucuronide => D-glucuronate + Sulfinpyrazone in the cytosol. Sulfinpyrazone Glucuronide beta-glucuronidase, encoded by 1266067.3.611_56.peg.
- H2O + Sulfinpyrazone Sulfone Glucuronide => D-glucuronate + Sulfinpyrazone Sulfone in the cytosol. Sulfinpyrazone Sulfone Glucuronide beta-glucuronidase, encoded by 1266067.3.611_56.peg.
- H2O + Sitagliptin M3 (Ether Glucuronide Conjugate Of A Hydroxylated Derivative) => D-glucuronate + Sitagliptin in the cytosol. Sitagliptin M3 (Ether Glucuronide Conjugate Of A Hydroxylated Derivative) beta-glucuronidase, encoded by 1266067.3.611_56.peg.
- H2O + H+ + Sitagliptin M4 (N-Carbomyl Glucuronide Conjugate) => CO2 + D-glucuronate + Sitagliptin in the cytosol. Sitagliptin M4 (N-Carbomyl Glucuronide Conjugate) beta-glucuronidase, encoded by 1266067.3.611_56.peg.
- S-4-Hydroxywarfarin Glucuronate + H2O => S-4-Hydroxywarfarin + D-glucuronate + 2 H+ in the cytosol. S-4-Hydroxywarfarin Glucuronate beta-glucuronidase, encoded by 1266067.3.611_56.peg.
- S-6-Hydroxywarfarin Glucuronate + H2O => S-6-Hydroxywarfarin + D-glucuronate + 2 H+ in the cytosol. S-6-Hydroxywarfarin Glucuronate beta-glucuronidase, encoded by 1266067.3.611_56.peg.
- H2O + N-(2-Methyl-3-Chlorophenyl)-Anthranilic Acid => D-glucuronate + H+ + Tolfenamic Acid in the cytosol. N-(2-Methyl-3-Chlorophenyl)-Anthranilic Acid beta-glucuronidase, encoded by 1266067.3.611_56.peg.
- H2O + Troglitazone Glucuronide => D-glucuronate + Troglitazone in the cytosol. Troglitazone Glucuronide beta-glucuronidase, encoded by 1266067.3.611_56.peg.
- H2O + N-(2-Hydroxymethyl-3-Chlorophenyl)-Anthranilic Acid => D-glucuronate + H+ + Tolfenamic Acid 2 in the cytosol. N-(2-Hydroxymethyl-3-Chlorophenyl)-Anthranilic Acid beta-glucuronidase, encoded by 1266067.3.611_56.peg.
- H2O + N-(2-Hydroxymethyl-3-Chloro-4-Hydroxyphenyl)-Anthranilic Acid => D-glucuronate + H+ + Tolfenamic Acid 2A in the cytosol. N-(2-Hydroxymethyl-3-Chloro-4-Hydroxyphenyl)-Anthranilic Acid beta-glucuronidase, encoded by 1266067.3.611_56.peg.
- H2O + N-(2-Formyl-3-Chlorophenyl) Anthranilic Acid => D-glucuronate + H+ + Tolfenamic Acid 3 in the cytosol. N-(2-Formyl-3-Chlorophenyl) Anthranilic Acid beta-glucuronidase, encoded by 1266067.3.611_56.peg.
- H2O + Tolfenamic Acid M4A => D-glucuronate + H+ + Tolfenamic Acid 1A in the cytosol. Tolfenamic Acid M4A beta-glucuronidase, encoded by 1266067.3.611_56.peg.
- H2O + N-(2-Methyl-3- Chloro-4-Hydroxyphenyl)-Anthranilic Acid => D-glucuronate + H+ + Tolfenamic Acid 1A in the cytosol. N-(2-Methyl-3- Chloro-4-Hydroxyphenyl)-Anthranilic Acid beta-glucuronidase, encoded by 1266067.3.611_56.peg.
- H2O + Tolfenamic Acid M5A => D-glucuronate + Tolfenamic Acid 1B in the cytosol. Tolfenamic Acid M5A beta-glucuronidase, encoded by 1266067.3.611_56.peg.
- H2O + Tolfenamic Acid M5B => D-glucuronate + N-(2-Methyl-3-Chloro-5-Hydroxyphenyl)-Anthranilic Acid in the cytosol. Tolfenamic Acid M5B beta-glucuronidase, encoded by 1266067.3.611_56.peg.
- H2O + N-(2-Methyl-3-Chloro-5-Hydroxyphenyl)-Anthranilic Acid => D-glucuronate + H+ + Tolfenamic Acid 1B in the cytosol. N-(2-Methyl-3-Chloro-5-Hydroxyphenyl)-Anthranilic Acid beta-glucuronidase, encoded by 1266067.3.611_56.peg.
- H2O + N-(2-Carboxy-3-Chlorophenyl)-Anthranilic Acid => D-glucuronate + H+ + Tolfenamic Acid 4 in the cytosol. N-(2-Carboxy-3-Chlorophenyl)-Anthranilic Acid beta-glucuronidase, encoded by 1266067.3.611_56.peg.
- H2O + N-(2-Methyl-3-Chloro-4-Metoxyphenyl)-Anthranilic Acid => D-glucuronate + H+ + Tolfenamic Acid 1X in the cytosol. N-(2-Methyl-3-Chloro-4-Metoxyphenyl)-Anthranilic Acid beta-glucuronidase, encoded by 1266067.3.611_56.peg.
- H2O + Telmisartan Glucuronide => D-glucuronate + H+ + Telmisartan in the cytosol. Telmisartan Glucuronide beta-glucuronidase, encoded by 1266067.3.611_56.peg.
- H2O + Tolcapone N-Acetyl Amino Glucuronide => D-glucuronate + Tolcapone N-Acetyl Amino Metabolite in the cytosol. Tolcapone N-Acetyl Amino Glucuronide beta-glucuronidase, encoded by 1266067.3.611_56.peg.
- H2O + Tolcapone Amine Glucuronide => D-glucuronate + Tolcapone Amine Derivative in the cytosol. Tolcapone Amine Glucuronide beta-glucuronidase, encoded by 1266067.3.611_56.peg.
- H2O + Tolcapone 3-Beta-D-Glucuronide => D-glucuronate + Tolcapone in the cytosol. Tolcapone 3-Beta-D-Glucuronide beta-glucuronidase, encoded by 1266067.3.611_56.peg.
- H2O + Tempol 1-O-Glucuronide And 4-O-Glucoside => D-glucuronate + H+ + Tempol 4-O-Glucoside in the cytosol. Tempol 1-O-Glucuronide And 4-O-Glucoside beta-glucuronidase, encoded by 1266067.3.611_56.peg.
- H2O + Tempol 4-O-Glucuronide => D-glucuronate + H+ + Tempol Hydroxylamine in the cytosol. Tempol 4-O-Glucuronide beta-glucuronidase, encoded by 1266067.3.611_56.peg.
- H2O + thiomethyl-sulphoxide-acetaminophen-glucuronide => D-glucuronate + thiomethyl-sulphoxide-conjugate-acetaminophen in the cytosol. thiomethyl-sulphoxide-acetaminophen-glucuronide beta-glucuronidase, encoded by 1266067.3.611_56.peg.
- 2 S-Adenosyl-L-homocysteine + Eltrombopag M3 (Glucuronide Conjugate) + 4 H+ + 2 NADH => 2 S-Adenosyl-L-methionine + D-glucuronate + 2 NAD+ + Sb-611855 (Intermediate Of M3) in the cytosol. Eltrombopag M3 (Glucuronide Conjugate) beta-glucuronidase, encoded by 1266067.3.611_56.peg.
- S-Adenosyl-L-methionine + glucuronide-conjugate of 3-methoxy-acetaminophen + H2O => 3-methoxy-acetaminophen + S-Adenosyl-L-homocysteine + D-glucuronate + H+ in the cytosol. glucuronide-conjugate of 3-methoxy-acetaminophen beta-glucuronidase, encoded by 1266067.3.611_56.peg.

Subsystem: Drug metabolism